Ubiquinone and other terpenoid-quinone biosynthesis - Mycobacterium tuberculosis HKBS1
KEGG pathway mtq00130
Organism: Mycobacterium tuberculosis HKBS1 (Prokaryotes > Bacteria > Actinomycetota > Mycobacterium)
Projected from a reference pathway through KEGG orthologs, so not all of it need apply to this organism.
Class: Metabolism > Metabolism of cofactors and vitamins

Menaquinone biosynthesis, chorismate (+ polyprenyl-PP) => menaquinol (module M00116, partly present):
1) Chorismate <=> Isochorismate (R01717, EC 5.4.4.2). Catalysed by isochorismate synthase: entC (HKBS1_3399).
2) Isochorismate => 2-Succinyl-5-enolpyruvyl-6-hydroxy-3-cyclohexene-1-carboxylate. Isochorismate + 2-Oxoglutarate <=> 2-Succinyl-5-enolpyruvyl-6-hydroxy-3-cyclohexene-1-carboxylate + CO2 (R08165, EC 2.2.1.9). Catalysed by 2-succinyl-5-enolpyruvyl-6-hydroxy-3-cyclohexene-1-carboxylate synthase: menD (HKBS1_0579).
3) 2-Succinyl-5-enolpyruvyl-6-hydroxy-3-cyclohexene-1-carboxylate => (1R,6R)-6-Hydroxy-2-succinylcyclohexa-2,4-diene-1-carboxylate. Reaction R08166. No gene is listed for this step.
4) (1R,6R)-6-Hydroxy-2-succinylcyclohexa-2,4-diene-1-carboxylate => 2-Succinylbenzoate. 2-Succinylbenzoate + H2O <=> (1R,6R)-6-Hydroxy-2-succinylcyclohexa-2,4-diene-1-carboxylate (R04031, EC 4.2.1.113). Catalysed by o-succinylbenzoate synthase: menC (HKBS1_0577).
5) 2-Succinylbenzoate => 2-Succinylbenzoyl-CoA. ATP + 2-Succinylbenzoate + CoA <=> AMP + Diphosphate + 2-Succinylbenzoyl-CoA (R04030, EC 6.2.1.26). Catalysed by o-succinylbenzoate---CoA ligase: menE (HKBS1_0566).
6) 2-Succinylbenzoyl-CoA <=> 1,4-Dihydroxy-2-naphthoyl-CoA. 2-Succinylbenzoyl-CoA <=> 1,4-Dihydroxy-2-naphthoyl-CoA + H2O (R07263, EC 4.1.3.36). Catalysed by naphthoate synthase: menB (HKBS1_0572).
7) 1,4-Dihydroxy-2-naphthoyl-CoA => 1,4-Dihydroxy-2-naphthoate. 1,4-Dihydroxy-2-naphthoyl-CoA + H2O <=> 1,4-Dihydroxy-2-naphthoate + CoA (R07262, EC 3.1.2.28). Catalysed by 1,4-dihydroxy-2-naphthoyl-CoA hydrolase: HKBS1_1940.
8) 1,4-Dihydroxy-2-naphthoate + all-trans-Polyprenyl diphosphate => Demethylmenaquinol. all-trans-Polyprenyl diphosphate + 1,4-Dihydroxy-2-naphthoate <=> Demethylmenaquinol + Diphosphate + CO2 (R10757, EC 2.5.1.74). Catalysed by 1,4-dihydroxy-2-naphthoate polyprenyltransferase: HKBS1_0558.
9) Demethylmenaquinol => Menaquinol. Demethylmenaquinol + S-Adenosyl-L-methionine <=> Menaquinol + S-Adenosyl-L-homocysteine (R09736, EC 2.1.1.163). Catalysed by demethylmenaquinone methyltransferase / 2-methoxy-6-polyprenyl-1,4-benzoquinol methylase: menH (HKBS1_0582).

Further reactions:
- 2-Methoxy-6-all-trans-polyprenyl-1,4-benzoquinol => 5-Methoxy-2-methyl-3-(all-trans-polyprenyl)benzene-1,4-diol. S-Adenosyl-L-methionine + 2-Methoxy-6-all-trans-polyprenyl-1,4-benzoquinol <=> S-Adenosyl-L-homocysteine + 5-Methoxy-2-methyl-3-(all-trans-polyprenyl)benzene-1,4-diol (R09737, EC 2.1.1.201). Catalysed by demethylmenaquinone methyltransferase / 2-methoxy-6-polyprenyl-1,4-benzoquinol methylase: menH.
- Chorismate <=> 4-Hydroxybenzoate. 4-Hydroxybenzoate + Pyruvate <=> Chorismate (R01302, EC 4.1.3.40). Catalysed by chorismate lyase: HKBS1_3102.
- 2-Polyprenyl-6-methoxy-1,4-benzoquinone + S-Adenosyl-L-methionine <=> 2-Polyprenyl-3-methyl-6-methoxy-1,4-benzoquinone + S-Adenosyl-L-homocysteine (R08774). Catalysed by demethylmenaquinone methyltransferase / 2-methoxy-6-polyprenyl-1,4-benzoquinol methylase: menH.
